One subsystem of KBase model GCF_000949425.1, a genome-scale metabolic model of Paenibacillus sp. IHBB 10380: 15 reactions and 13 genes.
The model file names no subsystems; reactions are grouped by the subsystem or pathway that their identifiers have in BiGG, VMH, KEGG or MetaCyc, so a group may be only a fragment of its pathway.

1. 5,6,7,8-tetrahydrobiopterin:NAD+ oxidoreductase, EC 1.5.1.34, 1.6.99.7
   NADH + H+ + Dihydrobiopterin <=> NAD + Tetrahydrobiopterin  (cytosol)
   Genes: UB51_RS13365 and UB51_RS06885 and UB51_RS01225 and UB51_RS24255

2. 5,6,7,8-tetrahydrobiopterin:NADP+ oxidoreductase, EC 1.5.1.34
   NADPH + H+ + Dihydrobiopterin <=> NADP + Tetrahydrobiopterin  (cytosol)
   Genes: UB51_RS13365 and UB51_RS06885 and UB51_RS01225 and UB51_RS24255

3. chorismate:L-glutamine aminotransferase, EC 2.6.1.85
   L-Glutamine + Chorismate <=> L-Glutamate + ADC  (cytosol)
   Genes: UB51_RS22440 or UB51_RS22440 or UB51_RS22435

4. 7,8-dihydropteroate:L-glutamate ligase (ADP-forming), EC 6.3.2.12, 6.3.2.17
   ATP + L-Glutamate + Dihydropteroate => ADP + Phosphate + H+ + Dihydrofolate  (cytosol)
   Genes: UB51_RS02235

5. Tetrahydrofolate:L-glutamate gamma-ligase (ADP-forming), EC 6.3.2.17
   ATP + L-Glutamate + Tetrahydrofolate => ADP + Phosphate + H+ + THF-L-glutamate  (cytosol)
   Genes: UB51_RS02235

6. 4-amino-4-deoxychorismate pyruvate-lyase, EC 4.1.3.38
   ADC => Pyruvate + H+ + ABEE  (cytosol)
   Genes: UB51_RS22445

7. 2-amino-4-hydroxy-6-hydroxymethyl-7,8-dihydropteridine-diphosphate:4-aminobenzoate 2-amino-4-hydroxydihydropteridine-6-methenyltransferase, EC 2.5.1.15
   ABEE + 2-Amino-4-hydroxy-6-hydroxymethyl-7-8-dihydropteridinediphosphate => PPi + H+ + Dihydropteroate  (cytosol)
   Genes: UB51_RS22450

8. 2-amino-4-hydroxy-6-hydroxymethyl-7,8-dihydropteridine:4-aminobenzoate 2-amino-4-hydroxydihydropteridine-6-methenyltransferase, EC 2.5.1.15
   ABEE + 6-hydroxymethyl dihydropterin <=> H2O + Dihydropteroate  (cytosol)
   Genes: UB51_RS22450

9. GTP 8,9-hydrolase, EC 3.5.4.16
   H2O + GTP => Formamidopyrimidine nucleoside triphosphate  (cytosol)
   Genes: UB51_RS25860

10. formamidopyrimidine nucleoside triphosphate amidohydrolase, EC 3.5.4.16
   H2O + Formamidopyrimidine nucleoside triphosphate <=> Formate + H+ + 2,5-Diaminopyrimidine nucleoside triphosphate  (cytosol)
   Genes: UB51_RS25860

11. 2,5-Diaminopyrimidine nucleoside triphosphate mutase, EC 3.5.4.16
   2,5-Diaminopyrimidine nucleoside triphosphate <=> 2,5-Diamino-6-(5'-triphosphoryl-3',4'-trihydroxy-2'-oxopentyl)- amino-4-oxopyrimidine  (cytosol)
   Genes: UB51_RS25860

12. 2-Amino-4-hydroxy-6-(erythro-1,2,3-trihydroxypropyl) dihydropteridine triphosphate hydrolase, EC 3.5.4.16
   2,5-Diamino-6-(5'-triphosphoryl-3',4'-trihydroxy-2'-oxopentyl)- amino-4-oxopyrimidine => H2O + 7,8-Dihydroneopterin 3'-triphosphate  (cytosol)
   Genes: UB51_RS25860

13. 2-Amino-4-hydroxy-6-(erythro-1,2,3-trihydroxypropyl) dihydropteridine triphosphate phosphohydrolase (alkaline optimum), EC 3.1.3.1
   3 H2O + 7,8-Dihydroneopterin 3'-triphosphate => 3 Phosphate + 3 H+ + Dihydroneopterin  (cytosol)
   Genes: UB51_RS24150

14. 2-amino-4-hydroxy-6-(D-erythro-1,2,3-trihydroxypropyl)-7,8-dihydropteridine glycolaldehyde-lyase, EC 4.1.2.25
   Dihydroneopterin <=> Glycolaldehyde + 6-hydroxymethyl dihydropterin  (cytosol)
   Genes: UB51_RS22455

15. ATP:2-amino-4-hydroxy-6-hydroxymethyl-7,8-dihydropteridine 6'-pyrophosphotransferase, EC 2.7.6.3
   ATP + 6-hydroxymethyl dihydropterin <=> AMP + H+ + 2-Amino-4-hydroxy-6-hydroxymethyl-7-8-dihydropteridinediphosphate  (cytosol)
   Genes: UB51_RS22460

Subsystem: Folate biosynthesis